2032625.0 (lanl/friendlyNets): Fatty acid elongation
Organism: Halomonas salipaludis
14 reactions and 16 genes.
The model file names no subsystems; reactions are grouped by the subsystem or pathway that their identifiers have in BiGG, VMH, KEGG or MetaCyc, so a group may be only a fragment of its pathway.

1. Hexanoyl-CoA:acetyl-CoA C-acyltransferase (rxn03248_c0), EC 2.3.1.16
   Hexanoyl-CoA + Acetyl-CoA <-> 3-Oxooctanoyl-CoA + CoA  (cytosol)
   Genes: WP_095619619.1 or WP_095622599.1 or WP_095623050.1 or WP_095623543.1

2. (S)-Hydroxydecanoyl-CoA hydro-lyase (rxn03245_c0), EC 4.2.1.17, 4.2.1.74
   (S)-Hydroxydecanoyl-CoA <-> (2E)-Decenoyl-CoA + H2O  (cytosol)
   Genes: WP_095620842.1 or WP_229359152.1 or WP_095622587.1 or WP_095623544.1 or WP_095620844.1 or WP_095620116.1 or WP_095622581.1 or WP_095619915.1 or WP_095622550.1

3. (S)-3-Hydroxydodecanoyl-CoA hydro-lyase (rxn02911_c0), EC 4.2.1.17, 4.2.1.74
   (S)-3-Hydroxydodecanoyl-CoA <-> H2O + (2E)-Dodecenoyl-CoA  (cytosol)
   Genes: WP_095620842.1 or WP_229359152.1 or WP_095622587.1 or WP_095623544.1 or WP_095620844.1 or WP_095620116.1 or WP_095622581.1 or WP_095619915.1 or WP_095622550.1

4. (S)-3-Hydroxyhexadecanoyl-CoA hydro-lyase (rxn03240_c0), EC 4.2.1.17, 4.2.1.74
   (S)-3-Hydroxyhexadecanoyl-CoA <-> (2E)-Hexadecenoyl-CoA + H2O  (cytosol)
   Genes: WP_095620842.1 or WP_229359152.1 or WP_095622587.1 or WP_095623544.1 or WP_095620844.1 or WP_095620116.1 or WP_095622581.1 or WP_095619915.1 or WP_095622550.1

5. Octanoyl-CoA:acetyl-CoA C-acyltransferase (rxn02680_c0), EC 2.3.1.16
   Acetyl-CoA + Octanoyl-CoA <-> 3-Oxodecanoyl-CoA + CoA  (cytosol)
   Genes: WP_095619619.1 or WP_095622599.1 or WP_095623050.1 or WP_095623543.1 or WP_095619619.1 or WP_095622599.1 or WP_095623050.1 or WP_095623543.1

6. myristoyl-CoA:acetylCoA C-myristoyltransferase (rxn02804_c0), EC 2.3.1.155, 2.3.1.16
   Acetyl-CoA + Myristoyl-CoA <-> 3-Oxopalmitoyl-CoA + CoA  (cytosol)
   Genes: WP_095619619.1 or WP_095622599.1 or WP_095623050.1 or WP_095623543.1

7. (S)-Hydroxyoctanoyl-CoA hydro-lyase (rxn03247_c0), EC 4.2.1.17, 4.2.1.74
   (S)-Hydroxyoctanoyl-CoA <-> H2O + (2E)-Octenoyl-CoA  (cytosol)
   Genes: WP_095620842.1 or WP_229359152.1 or WP_095622587.1 or WP_095623544.1 or WP_095620844.1 or WP_095620116.1 or WP_095622581.1 or WP_095619915.1 or WP_095622550.1

8. Decanoyl-CoA:acetyl-CoA C-acyltransferase (rxn03243_c0), EC 2.3.1.16
   Acetyl-CoA + Decanoyl-CoA <-> 3-Oxododecanoyl-CoA + CoA  (cytosol)
   Genes: WP_095619619.1 or WP_095622599.1 or WP_095623050.1 or WP_095623543.1 or WP_095619619.1 or WP_095622599.1 or WP_095623050.1 or WP_095623543.1

9. (S)-Hydroxyhexanoyl-CoA:NAD+ oxidoreductase (rxn03249_c0), EC 1.1.1.211, 1.1.1.35
   (S)-Hydroxyhexanoyl-CoA + NAD <-> 3-Oxohexanoyl-CoA + NADH + H+  (cytosol)
   Genes: WP_095623544.1 or WP_095622550.1

10. butanoyl-CoA:acetyl-CoA C-butanoyltransferase (rxn00874_c0), EC 2.3.1.16, 2.3.1.9
   Acetyl-CoA + Butyryl-CoA <-> CoA + 3-Oxohexanoyl-CoA  (cytosol)
   Genes: WP_095619619.1 or WP_095622599.1 or WP_095623050.1 or WP_095623543.1 or WP_095619619.1 or WP_095622599.1 or WP_095622674.1 or WP_095620774.1

11. Palmitoyl-CoA hydrolase (rxn00943_c0), EC 3.1.2.2, 3.1.2.22
   H2O + Palmitoyl-CoA -> CoA + H+ + Palmitate  (cytosol)
   Genes: WP_095621627.1

12. (S)-3-Hydroxytetradecanoyl-CoA hydro-lyase (rxn03241_c0), EC 4.2.1.17, 4.2.1.74
   (S)-3-Hydroxytetradecanoyl-CoA <-> H2O + (2E)-Tetradecenoyl-CoA  (cytosol)
   Genes: WP_095620842.1 or WP_229359152.1 or WP_095622587.1 or WP_095623544.1 or WP_095620844.1 or WP_095620116.1 or WP_095622581.1 or WP_095619915.1 or WP_095622550.1

13. (S)-Hydroxyhexanoyl-CoA hydro-lyase (rxn03250_c0), EC 4.2.1.-, 4.2.1.17, 4.2.1.74
   (S)-Hydroxyhexanoyl-CoA <-> H2O + (2E)-Hexenoyl-CoA  (cytosol)
   Genes: WP_095620842.1 or WP_229359152.1 or WP_095622587.1 or WP_095623544.1 or WP_095620844.1 or WP_095620116.1 or WP_095622581.1 or WP_095619915.1 or WP_095622550.1

14. Lauroyl-CoA:acetyl-CoA C-acyltransferase (rxn06510_c0), EC 2.3.1.16
   Acetyl-CoA + Lauroyl-CoA <-> 3-Oxotetradecanoyl-CoA + CoA  (cytosol)
   Genes: WP_095619619.1 or WP_095622599.1 or WP_095623050.1 or WP_095623543.1 or WP_095619619.1 or WP_095622599.1 or WP_095623050.1 or WP_095623543.1

Genes: WP_095619619.1, WP_095622599.1, WP_095623050.1, WP_095623543.1, WP_095620842.1, WP_229359152.1, WP_095622587.1, WP_095623544.1, WP_095620844.1, WP_095620116.1, WP_095622581.1, WP_095619915.1, WP_095622550.1, WP_095621627.1, WP_095622674.1, WP_095620774.1